Exchange/demand reaction in an organism or community that the file does not name
Subsystem of Leaf359 (apachecolab/GEM-Generation-Pipeline), a genome-scale metabolic model of an organism or community that the file does not name. It holds 223 reactions.

Boundary reactions, extracellular space, both ways: N 2 methyl 3 5 dinitrophenyl 4 methyl 3 5 dinitroaniline; 2-Oxobutanoate; 2-Phosphoglycolate; N N bis 3 5 dinitrotolyl amine; 3-Methylbutanoic acid; 4-Amino-5-hydroxymethyl-2-methylpyrimidine; 4-Hydroxy-benzyl alcohol; 4-Hydroxybenzaldehyde; 4-Hydroxybenzoate; 4 Oxopentanoate; 5-Methylthio-5-deoxy-D-ribulose 1-phosphate; L-alanine-D-glutamate; L-alanine-L-glutamate; Acetate; Acetaldehyde; R Acetoin; Acetamide; Adenosine; 2-Oxoglutarate; Ala L asp L; Ala L glu L; Ala-L-Thr-L; D-Alanine; L-Alanine; Ala-Gln; Ala-His; Ala-Leu; L-alanylglycine; Allantoin; N-Acetyl-D-glucosamine(anhydrous)N-Acetylmuramic acid; Ampicillin; L-Arginine; L-Asparagine; Arsenite; Arsenate; L-Aspartate; Biotin; Butyrate (n-C4:0); Benzoate; Calcium; L-Carnosine; Catechol; Cadmium; Cellobiose; Cys Gly; Methanethiol; Choline; Choline sulfate; Citrate; Chloride; Chloramphenicol; Carboxymycobactin T (R=8 carbon, final carbon is carboxyl group); CO_2; Carbon monoxide; Cobalt; Coprogen; Coprogen unloaded (no Fe(III)); L-Carnitine; Chromate; Copper; Hydrogen cyanide; L-Cysteine; Cytidine; 2,3-dihydroxybenzoate; Deoxyadenosine; Deoxycytidine; Deoxyguanosine; Deoxyinosine; Doxorubicin; Deoxyribose; Deoxyuridine; Enterochelin; Ethanolamine; Ethanol; Formaldehyde; Iron(III) chelated carboxymycobactin T (R=8 carbon, final carbon is carboxyl group); Iron (II); Iron (III); Fe(III)dicitrate; 2-3-dihydroxybenzoylserine trimer-Fe-III; Ferrypyoverdine P putida KT2440 specific; Fe-enterobactin; Folate; Formate; Fumarate; Fusidic acid; Sn-Glycero-3-phosphocholine; Glycerophosphoglycerol; Glycerophosphoserine; Beta D-Galactose; D-Galactose; D-Glucose; D-Gluconate; D-Glucuronate; L-Glutamine; L-Glutamate; Beta-1,3/1,4-glucan (Barley, n=4, Glc beta1->3,4 Glc); Beta-1,3/1,4-glucan (Barley, n=6, Glc beta1->3,4 Glc); Gly asn L; Gly asp L; Gly-Cys; Glycine; Gly-Gln; Gly glu L; Gly-Leu; Gly-Met; Gly-Phe; Gly pro L C7H12N2O3; Gly-Tyr; Glycine betaine; Glycerol 3-phosphate; Glycerol; Glycine-glycine-glutamine tripeptide; Reduced glutathione; Guanine; Hydrogen; Hydrogen peroxide; H_2O; Hydrogen sulfide; H+; Bicarbonate; L-Histidine; Hypoxanthine; Indole 3 acetaldehyde; L-Isoleucine; Indole 3 acetate; Indole; Iron bound extracellular staphyloferrin A; Iron bound extracellular staphyloferrin B; Potassium; Lactose; L-Leucine; L-Lysine; Lysine-glutamine-glycine tripeptide; M-Xylene; L-Malate; Maltose; Methanol; Met L ala L C8H16N2O3S; D-Methionine; L-Methionine; L methionine R oxide; L Methionine S oxide; Magnesium; Manganese; Molybdate; Sodium; Nicotinamide; Ammonium; Nickel.

Boundary reactions, extracellular space, both ways: NMN; Nitrite; Nitrate; Novobiocin; O_2; Ornithine; Oxalate; P-methyltoluene; L-Phenylalanine; Protoheme; Phosphate; Pimelate; Propionate (n-C3:0); L-Proline; L-Prolinylglycine; Proline-histidine-glutamine tripeptide; Pentanoate; Putrescine; Pyoverdine P putida specific; Pyruvate; D-Ribose; L-Rhamnose; Sulfur; Salmochelin-S2; Salmochelin-S2-Fe-III; Salmochelin-S4-Fe-III; Salmochelin-SX; Selenate; L-Serine; Serine-glutamine-glycine tripeptide; Siroheme; Selenite; Sulfite; Sulfate; Spermidine; Staphyloferrin A; Staphyloferrin B; Succinate; Thiocyanate; Tagatose; Thiamin; L-Threonine; Thymine; Thymidine; 2 4 6 Trinitrotoluene; Toluene; L-Tryptophan; Thiosulfate; Tetracycline; L-Tyrosine; Undecaprenyl phosphate; Uracil; Urea; Uridine; L-Valine; Xanthosine; D-Xylose; Zinc; D-Galacturonate; Myo-Inositol; L-Arabinose; D-Mannitol; Coniferol; D-Fructose; D-Mannose; Trehalose; Sucrose; Xylan.

Boundary reactions, cytosol, leaves the system: 5'-deoxyribose; S-Adenosyl-4-methylthio-2-oxobutanoate; Heme O C49H56FeN4O5; Molybdate; Siroheme.